One subsystem of AGORA2 Staphylococcus haemolyticus JCSC1435, a genome-scale metabolic model of Staphylococcus haemolyticus JCSC1435, version 2.01: 8 reactions and 8 genes.

1. L-arabinitol:NADP oxidoreductase, EC 1.1.1.21
   L-arabinitol + NADP+ ⇌ L-arabinose + H+ + NADPH  (cytosol)
   Genes: g.652.peg.1578 or g.652.peg.199

2. D ribose aldose ketose isomerase
   D-ribose ⇌ D-ribulose  (cytosol)
   Genes: g.652.peg.614

3. glucuronate isomerase (D-glucuronate), EC 5.3.1.12
   D-glucuronate ⇌ D-Fructuronate  (cytosol)
   Genes: g.652.peg.1104

4. Mannonate oxidoreductase, EC 1.1.1.57
   D-Mannonate + NAD+ ⇌ D-Fructuronate + H+ + NADH  (cytosol)
   Genes: g.652.peg.1372

5. glucuronate isomerase (D-galacturonate), EC 5.3.1.12
   D-Galacturonate ⇌ D-Tagaturonate  (cytosol)
   Genes: g.652.peg.1104

6. D-mannonate hydrolyase, EC 4.2.1.8
   D-Mannonate → 2-Dehydro-3-deoxy-D-gluconate + H2O  (cytosol)
   Genes: g.652.peg.1913

7. L-ribulose-5-phosphate 3-epimerase, EC 5.1.3.22, 5.-.-.-
   L-Ribulose 5-phosphate ⇌ L-Xylulose 5-phosphate  (cytosol)
   Genes: 279808.8.1669_38.peg

8. xylose isomerase, EC 5.3.1.5
   aldehydo-D-xylose ⇌ D-xylulose  (cytosol)
   Genes: g.652.peg.1006

Subsystem: Pentose and glucuronate interconversions